Cardiolipin Biosynthesis CL(i-12:0/a-25:0/i-14:0/a-15:0)[rac] (SMP0371804)

Organism: Homo sapiens
Category: Metabolite Pathway / Metabolic

Description
Cardiolipin (CL) is an important component of the inner mitochondrial membrane where it constitutes about 20% of the total lipid composition. It is essential for the optimal function of numerous enzymes that are involved in mitochondrial energy metabolism (Wikipedia). Cardiolipin biosynthesis occurs mainly in the mitochondria, but there also exists an alternative synthesis route for CDP-diacylglycerol that takes place in the endoplasmic reticulum. This second route may supplement this pathway. All membrane-localized enzymes are coloured dark green in the image. First, dihydroxyacetone phosphate (or glycerone phosphate) from glycolysis is used by the cytosolic enzyme glycerol-3-phosphate dehydrogenase [NAD(+)] to synthesize sn-glycerol 3-phosphate. Second, the mitochondrial outer membrane enzyme glycerol-3-phosphate acyltransferase esterifies an acyl-group to the sn-1 position of sn-glycerol 3-phosphate to form 1-acyl-sn-glycerol 3-phosphate (lysophosphatidic acid or LPA). Third, the enzyme 1-acyl-sn-glycerol-3-phosphate acyltransferase converts LPA into phosphatidic acid (PA or 1,2-diacyl-sn-glycerol 3-phosphate) by esterifying an acyl-group to the sn-2 position of the glycerol backbone. PA is then transferred to the inner mitochondrial membrane to continue cardiolipin synthesis. Fourth, magnesium-dependent phosphatidate cytidylyltransferase catalyzes the conversion of PA into CDP-diacylglycerol. Fifth, CDP-diacylglycerol--glycerol-3-phosphate 3-phosphatidyltransferase synthesizes phosphatidylglycerophosphate (PGP). Sixth, phosphatidylglycerophosphatase and protein-tyrosine phosphatase dephosphorylates PGP to form phosphatidylglycerol (PG). Last, cardiolipin synthase catalyzes the synthesis of cardiolipin by transferring a phosphatidyl group from a second CDP-diacylglycerol to PG. It requires a divalent metal cation cofactor.

Proteins
Glycerol-3-phosphate dehydrogenase [NAD(+)], cytoplasmic (GPD1, P21695); 1-Acyl-sn-glycerol-3-phosphate acyltransferase epsilon (AGPAT5, Q9NUQ2); Phosphatidate cytidylyltransferase 2 (CDS2, O95674); CDP-diacylglycerol--glycerol-3-phosphate 3-phosphatidyltransferase, mitochondrial (PGS1, Q32NB8); Phosphatidylglycerophosphatase and protein-tyrosine phosphatase 1 (PTPMT1, Q8WUK0); Cardiolipin synthase (CRLS1, Q9UJA2); Glycerol-3-phosphate acyltransferase

Genes in the diagram
GPAM

Metabolites
Anteisopentacosanoyl-CoA; CDP-DG(i-12:0/a-25:0); CDP-DG(i-14:0/a-15:0); Coenzyme A; Cytidine monophosphate; Cytidine triphosphate; Dihydroxyacetone phosphate; Glycerol 3-phosphate; Hydrogen Ion; Isododecanoyl-CoA; LysoPA(i-12:0/0:0); NAD; NADH; PA(i-12:0/a-25:0); PG(16:0/16:0); PGP(i-12:0/a-25:0); Phosphate; Pyrophosphate; Water

Reactions among these elements
1. Dihydroxyacetone phosphate + NADH => Glycerol 3-phosphate + NAD; enzyme: Glycerol-3-phosphate dehydrogenase [NAD(+)], cytoplasmic (GPD1)
2. Isododecanoyl-CoA + Glycerol 3-phosphate => Coenzyme A + LysoPA(i-12:0/0:0); enzyme: Glycerol-3-phosphate acyltransferase (GPAM)
3. LysoPA(i-12:0/0:0) + Anteisopentacosanoyl-CoA => PA(i-12:0/a-25:0) + Coenzyme A; enzyme: 1-Acyl-sn-glycerol-3-phosphate acyltransferase epsilon (AGPAT5)
4. Cytidine triphosphate + PA(i-12:0/a-25:0) => Pyrophosphate + CDP-DG(i-12:0/a-25:0); enzyme: Phosphatidate cytidylyltransferase 2 (CDS2)
5. CDP-DG(i-12:0/a-25:0) + Glycerol 3-phosphate => PGP(i-12:0/a-25:0) + Cytidine monophosphate; enzyme: CDP-diacylglycerol--glycerol-3-phosphate 3-phosphatidyltransferase, mitochondrial (PGS1)

References
PMID 16678169, PMID 21173190, PMID 22409430, PMID 18238778, PMID 24549054, PMID 7772607, PMID 14702039, PMID 17974005